Gut microbiome atlas model msp_0048: Valine, leucine and isoleucine biosynthesis
Organism: [Eubacterium] sp. CAG:38 (metagenomic species pangenome msp_0048)
13 reactions.
The model file names no subsystems; reactions are grouped by the subsystem or pathway that their identifiers have in BiGG, VMH, KEGG or MetaCyc, so a group may be only a fragment of its pathway.

1. rxn00735, EC 1.1.1.85
   NADH + CO2 + 2-Oxobutyrate <=> NAD + D-erythro-3-Methylmalate  (cytosol)

2. rxn02751
   H2O + Citraconate <=> D-erythro-3-Methylmalate  (cytosol)

3. L-Valine:pyruvate aminotransferase, EC 2.6.1.66
   Pyruvate + L-Valine <=> L-Alanine + 3-Methyl-2-oxobutanoate  (cytosol)

4. 3-Carboxy-3-hydroxy-4-methylpentanoate 3-methyl-2-oxobutanoate-lyase, EC 2.3.3.13, 4.1.3.12
   H2O + Acetyl-CoA + 3-Methyl-2-oxobutanoate => CoA + H+ + 2-Isopropylmalate  (cytosol)

5. 2-Isopropylmalate hydro-lyase, EC 4.2.1.33
   2-Isopropylmalate <=> H2O + 2-Isopropylmaleate  (cytosol)

6. 3-Isopropylmalate hydro-lyase, EC 4.2.1.33
   3-Isopropylmalate <=> H2O + 2-Isopropylmaleate  (cytosol)

7. (R)-2-Methylmalate hydro-lyase, EC 4.2.1.35
   D-Citramalate <=> H2O + Citraconate  (cytosol)

8. 3-Isopropylmalate:NAD+ oxidoreductase, EC 1.1.1.85
   NAD + 3-Isopropylmalate <=> NADH + H+ + 2-isopropyl-3-oxosuccinate  (cytosol)

9. (R)-2,3-Dihydroxy-3-methylbutanoate:NADP+ oxidoreductase, EC 1.1.1.86
   NADPH + H+ + 2-Oxo-3-hydroxyisovalerate => NADP + 2,3-Dihydroxy-isovalerate  (cytosol)

10. 2-aceto-2-hydroxybutanoate synthase, EC 4.1.3.18
   Pyruvate + H+ + 2-Oxobutyrate => CO2 + 2-Aceto-2-hydroxybutanoate  (cytosol)

11. (S)-2-Aceto-2-hydroxybutanoate:NADP+ oxidoreductase (isomerizing), EC 1.1.1.86, 5.4.99.3
   2-Aceto-2-hydroxybutanoate <=> (R)-3-Hydroxy-3-methyl-2-oxopentanoate  (cytosol)

12. (R)-2,3-Dihydroxy-3-methylpentanoate:NADP+ oxidoreductase, EC 1.1.1.86
   NADPH + H+ + (R)-3-Hydroxy-3-methyl-2-oxopentanoate => NADP + 2,3-Dihydroxy-3-methylvalerate  (cytosol)

13. (R)-2,3-Dihydroxy-3-methylpentanoate hydro-lyase, EC 4.2.1.9
   2,3-Dihydroxy-3-methylvalerate => H2O + 3MOP  (cytosol)